A KEGG organism pathway
Organism: Candidatus Tokpelaia hoelldoblerii (Prokaryotes > Bacteria > Alphaproteobacteria > Tokpelaia)
Genes are placed on KEGG's reference pathway by orthology. The organism may not use every step.

## Reaction sequence 1
1. alpha-D-Glucose => alpha-D-Glucose 6-phosphate. ATP + alpha-D-Glucose <=> ADP + alpha-D-Glucose 6-phosphate (R01786, EC 2.7.1.2). Catalysed by glucokinase: BHV28_10320.
2. alpha-D-Glucose 6-phosphate <=> D-Fructose 6-phosphate (R13199, EC 5.3.1.9). Catalysed by glucose-6-phosphate isomerase: pgi (BHV28_14510).
3. D-Fructose 6-phosphate => D-Fructose 1,6-bisphosphate. ATP + D-Fructose 6-phosphate <=> ADP + D-Fructose 1,6-bisphosphate (R00756, EC 2.7.1.11). Catalysed by 6-phosphofructokinase 2: BHV28_08180.
4. D-Fructose 1,6-bisphosphate <=> Glycerone phosphate + D-Glyceraldehyde 3-phosphate (R01068, EC 4.1.2.13). Catalysed by fructose-bisphosphate aldolase, class I: BHV28_02680; fructose-bisphosphate aldolase, class II: BHV28_15410.
5. Glycerone phosphate <=> D-Glyceraldehyde 3-phosphate. D-Glyceraldehyde 3-phosphate <=> Glycerone phosphate (R01015, EC 5.3.1.1). Catalysed by triosephosphate isomerase (TIM): tpiA (BHV28_06590).
6. D-Glyceraldehyde 3-phosphate <=> 3-Phospho-D-glyceroyl phosphate. D-Glyceraldehyde 3-phosphate + Orthophosphate + NAD+ <=> 3-Phospho-D-glyceroyl phosphate + NADH + H+ (R01061, EC 1.2.1.12). Catalysed by glyceraldehyde 3-phosphate dehydrogenase (phosphorylating): BHV28_02660.
7. 3-Phospho-D-glyceroyl phosphate <=> 3-Phospho-D-glycerate. ATP + 3-Phospho-D-glycerate <=> ADP + 3-Phospho-D-glyceroyl phosphate (R01512, EC 2.7.2.3). Catalysed by phosphoglycerate kinase: pgk (BHV28_02670).
8. 3-Phospho-D-glycerate <=> 2-Phospho-D-glycerate. 2-Phospho-D-glycerate <=> 3-Phospho-D-glycerate (R01518, EC 5.4.2.11). Catalysed by 2,3-bisphosphoglycerate-dependent phosphoglycerate mutase: gpmA (BHV28_10350).
9. 2-Phospho-D-glycerate <=> Phosphoenolpyruvate. 2-Phospho-D-glycerate <=> Phosphoenolpyruvate + H2O (R00658, EC 4.2.1.11). Catalysed by enolase 1/2/3: eno (BHV28_06640).
10. Phosphoenolpyruvate => Pyruvate. ATP + Pyruvate <=> ADP + Phosphoenolpyruvate (R00200, EC 2.7.1.40). Catalysed by pyruvate kinase: BHV28_01350.

## Reaction sequence 2
1. Acetyl-CoA + Oxaloacetate <=> Citrate. Citrate + CoA <=> Acetyl-CoA + H2O + Oxaloacetate (R00351, EC 2.3.3.1). Catalysed by citrate synthase: gltA (BHV28_07610).
2. Citrate => Isocitrate. Citrate <=> cis-Aconitate + H2O (R01325, EC 4.2.1.3). Catalysed by aconitate hydratase: BHV28_11690. Then: Isocitrate <=> cis-Aconitate + H2O (R01900, EC 4.2.1.3). Catalysed by aconitate hydratase: BHV28_11690. Alternatively: Citrate <=> Isocitrate (R01324, EC 4.2.1.3). Catalysed by aconitate hydratase: BHV28_11690.
3. Isocitrate => 2-Oxoglutarate. Isocitrate + NADP+ <=> Oxalosuccinate + NADPH + H+ (R01899, EC 1.1.1.42). Catalysed by isocitrate dehydrogenase: BHV28_08610. Then: Oxalosuccinate <=> 2-Oxoglutarate + CO2 (R00268, EC 1.1.1.42). Catalysed by isocitrate dehydrogenase: BHV28_08610. Alternatively: Isocitrate + NADP+ <=> 2-Oxoglutarate + CO2 + NADPH + H+ (R00267, EC 1.1.1.42). Catalysed by isocitrate dehydrogenase: BHV28_08610.
4. 2-Oxoglutarate + Enzyme N6-(lipoyl)lysine => [Dihydrolipoyllysine-residue succinyltransferase] S-succinyldihydrolipoyllysine. 2-Oxoglutarate + Thiamin diphosphate <=> 3-Carboxy-1-hydroxypropyl-ThPP + CO2 (R00621, EC 1.2.4.2). Catalysed by 2-oxoglutarate dehydrogenase E1 component: BHV28_17190. Then: 3-Carboxy-1-hydroxypropyl-ThPP + Enzyme N6-(lipoyl)lysine <=> [Dihydrolipoyllysine-residue succinyltransferase] S-succinyldihydrolipoyllysine + Thiamin diphosphate (R03316, EC 1.2.4.2). Catalysed by 2-oxoglutarate dehydrogenase E1 component: BHV28_17190. Alternatively: 2-Oxoglutarate + Enzyme N6-(lipoyl)lysine <=> [Dihydrolipoyllysine-residue succinyltransferase] S-succinyldihydrolipoyllysine + CO2 (R01700, EC 1.2.4.2). Catalysed by 2-oxoglutarate dehydrogenase E1 component: BHV28_17190.
5. [Dihydrolipoyllysine-residue succinyltransferase] S-succinyldihydrolipoyllysine => Succinyl-CoA + Enzyme N6-(dihydrolipoyl)lysine. Succinyl-CoA + Enzyme N6-(dihydrolipoyl)lysine <=> CoA + [Dihydrolipoyllysine-residue succinyltransferase] S-succinyldihydrolipoyllysine (R02570, EC 2.3.1.61). Catalysed by 2-oxoglutarate dehydrogenase E2 component (dihydrolipoamide succinyltransferase): BHV28_17180.
6. Enzyme N6-(dihydrolipoyl)lysine => Enzyme N6-(lipoyl)lysine. Enzyme N6-(dihydrolipoyl)lysine + NAD+ <=> Enzyme N6-(lipoyl)lysine + NADH + H+ (R07618, EC 1.8.1.4). Catalysed by dihydrolipoyl dehydrogenase: BHV28_08290, BHV28_17160.
7. Succinyl-CoA <=> Succinate. ATP + Succinate + CoA <=> ADP + Orthophosphate + Succinyl-CoA (R00405, EC 6.2.1.5). Catalysed by succinyl-CoA synthetase alpha subunit: sucD (BHV28_17200); succinyl-CoA synthetase beta subunit: sucC (BHV28_17210). Alternatively: Succinyl-CoA + Acetate <=> Acetyl-CoA + Succinate (R10343, EC 2.8.3.18). Catalysed by succinyl-CoA:acetate CoA-transferase: BHV28_11450.
8. Succinate <=> Fumarate. Quinone + Succinate <=> Hydroquinone + Fumarate (R02164, EC 1.3.5.1). Catalysed by succinate dehydrogenase flavoprotein subunit: sdhA (BHV28_00340); succinate dehydrogenase iron-sulfur subunit: sdhB (BHV28_00350); succinate dehydrogenase cytochrome b subunit: sdhC (BHV28_00320); succinate dehydrogenase membrane anchor subunit: sdhD (BHV28_00330).
9. Fumarate <=> (S)-Malate. (S)-Malate <=> Fumarate + H2O (R01082, EC 4.2.1.2). Catalysed by fumarate hydratase, class I: BHV28_05970; fumarate hydratase, class II: fumC (BHV28_16110).
10. (S)-Malate <=> Oxaloacetate. (S)-Malate + NAD+ <=> Oxaloacetate + NADH + H+ (R00342, EC 1.1.1.37). Catalysed by malate dehydrogenase: mdh (BHV28_17220).

## Reaction sequence 3
1. D-Fructose 6-phosphate + D-Glyceraldehyde 3-phosphate <=> D-Erythrose 4-phosphate + D-Xylulose 5-phosphate (R01067, EC 2.2.1.1). Catalysed by transketolase: BHV28_02650.
2. D-Erythrose 4-phosphate + D-Fructose 6-phosphate <=> Sedoheptulose 7-phosphate + D-Glyceraldehyde 3-phosphate. Sedoheptulose 7-phosphate + D-Glyceraldehyde 3-phosphate <=> D-Erythrose 4-phosphate + D-Fructose 6-phosphate (R08575, EC 2.2.1.2). Catalysed by transaldolase: tal (BHV28_03270).
3. Sedoheptulose 7-phosphate + D-Glyceraldehyde 3-phosphate <=> D-Ribose 5-phosphate + D-Xylulose 5-phosphate (R01641, EC 2.2.1.1). Catalysed by transketolase: BHV28_02650.
4. D-Xylulose 5-phosphate <=> D-Ribulose 5-phosphate. D-Ribulose 5-phosphate <=> D-Xylulose 5-phosphate (R01529, EC 5.1.3.1). Catalysed by ribulose-phosphate 3-epimerase: BHV28_10770.
5. D-Ribulose 5-phosphate <=> D-Ribose 5-phosphate. D-Ribose 5-phosphate <=> D-Ribulose 5-phosphate (R01056, EC 5.3.1.6). Catalysed by ribose 5-phosphate isomerase B: BHV28_06370.

## Reaction sequence 4
1. Glycine + Lipoylprotein <=> [Protein]-S8-aminomethyldihydrolipoyllysine + CO2 (R03425, EC 1.4.4.2). Catalysed by glycine cleavage system P protein (glycine dehydrogenase): gcvP (BHV28_03220).
2. [Protein]-S8-aminomethyldihydrolipoyllysine + Tetrahydrofolate <=> Dihydrolipoylprotein + 5,10-Methylenetetrahydrofolate + Ammonia (R04125, EC 2.1.2.10). Catalysed by glycine cleavage system T protein (aminomethyltransferase): BHV28_03240.
3. Dihydrolipoylprotein => Lipoylprotein. Dihydrolipoylprotein + NAD+ <=> Lipoylprotein + NADH + H+ (R03815, EC 1.8.1.4). Catalysed by dihydrolipoyl dehydrogenase: BHV28_08290, BHV28_17160.
4. From the substrate of step 2: Glycine + Tetrahydrofolate => Ammonia + 5,10-Methylenetetrahydrofolate. Glycine + Tetrahydrofolate + NAD+ <=> 5,10-Methylenetetrahydrofolate + Ammonia + CO2 + NADH + H+ (R01221, EC 1.4.1.27). Catalysed by glycine cleavage system P protein (glycine dehydrogenase): gcvP; dihydrolipoyl dehydrogenase: BHV28_08290, BHV28_17160; glycine cleavage system T protein (aminomethyltransferase): BHV28_03240; glycine cleavage system H protein: gcvH (BHV28_03230).

## Reaction sequence 5
1. 3-Phospho-D-glycerate => 3-Phosphonooxypyruvate. 3-Phospho-D-glycerate + NAD+ <=> 3-Phosphonooxypyruvate + NADH + H+ (R01513, EC 1.1.1.95). Catalysed by D-3-phosphoglycerate dehydrogenase / 2-oxoglutarate reductase: BHV28_02900.
2. 3-Phosphonooxypyruvate => O-Phospho-L-serine. O-Phospho-L-serine + 2-Oxoglutarate <=> 3-Phosphonooxypyruvate + L-Glutamate (R04173, EC 2.6.1.52). Catalysed by phosphoserine aminotransferase: BHV28_02890.
3. O-Phospho-L-serine => L-Serine. O-Phospho-L-serine + H2O <=> L-Serine + Orthophosphate (R00582, EC 3.1.3.3). Catalysed by phosphoserine phosphatase: serB (BHV28_12860).

## Reaction sequence 6
1. L-Serine => O-Acetyl-L-serine. L-Serine + Acetyl-CoA <=> O-Acetyl-L-serine + CoA (R00586, EC 2.3.1.30). Catalysed by serine O-acetyltransferase: BHV28_10170.
2. O-Acetyl-L-serine + Hydrogen sulfide => L-Cysteine. O-Acetyl-L-serine + Hydrogen sulfide <=> L-Cysteine + Acetate (R00897, EC 2.5.1.47). Catalysed by cysteine synthase: BHV28_01590.

## Reaction sequence 7
1. (S)-Malate <=> Pyruvate + CO2. (S)-Malate + NADP+ <=> Pyruvate + CO2 + NADPH + H+ (R00216, EC 1.1.1.40). Catalysed by malate dehydrogenase (oxaloacetate-decarboxylating)(NADP+): BHV28_09540.
2. Pyruvate => Phosphoenolpyruvate. ATP + Pyruvate + Orthophosphate <=> AMP + Phosphoenolpyruvate + Diphosphate (R00206, EC 2.7.9.1). Catalysed by pyruvate, orthophosphate dikinase: BHV28_03780.

## Reaction sequence 8 (genes listed for only part of it)
1. CO2 + D-Ribulose 1,5-bisphosphate => 3-Phospho-D-glycerate. Reaction R00024. No gene is listed for this step.
2. 3-Phospho-D-glycerate <=> 3-Phospho-D-glyceroyl phosphate. Reaction R01512 (pgk), as in step 7 of reaction sequence 1.
3. 3-Phospho-D-glyceroyl phosphate <=> D-Glyceraldehyde 3-phosphate. Reaction R01061 (BHV28_02660), as in step 6 of reaction sequence 1.
4. D-Glyceraldehyde 3-phosphate <=> Glycerone phosphate. Reaction R01015 (tpiA), as in step 5 of reaction sequence 1.
5. D-Glyceraldehyde 3-phosphate + Glycerone phosphate <=> D-Fructose 1,6-bisphosphate. Reaction R01068 (BHV28_02680, BHV28_15410), as in step 4 of reaction sequence 1.
6. D-Fructose 1,6-bisphosphate => D-Fructose 6-phosphate. D-Fructose 1,6-bisphosphate + H2O <=> D-Fructose 6-phosphate + Orthophosphate (R00762, EC 3.1.3.11). Catalysed by fructose-1,6-bisphosphatase II / sedoheptulose-1,7-bisphosphatase: BHV28_09050.
7. D-Fructose 6-phosphate + D-Glyceraldehyde 3-phosphate <=> D-Erythrose 4-phosphate + D-Xylulose 5-phosphate. Reaction R01067 (BHV28_02650), as in step 1 of reaction sequence 3.
8. D-Erythrose 4-phosphate + Glycerone phosphate => Sedoheptulose 1,7-bisphosphate. Sedoheptulose 1,7-bisphosphate <=> Glycerone phosphate + D-Erythrose 4-phosphate (R01829, EC 4.1.2.13). Catalysed by fructose-bisphosphate aldolase, class I: BHV28_02680; fructose-bisphosphate aldolase, class II: BHV28_15410.
9. From the product of step 7: D-Erythrose 4-phosphate + D-Fructose 6-phosphate <=> Sedoheptulose 7-phosphate + D-Glyceraldehyde 3-phosphate. Reaction R08575 (tal), as in step 2 of reaction sequence 3.
10. From the product of step 8: Sedoheptulose 1,7-bisphosphate => Sedoheptulose 7-phosphate. Sedoheptulose 1,7-bisphosphate + H2O <=> Sedoheptulose 7-phosphate + Orthophosphate (R01845, EC 3.1.3.11, 3.1.3.37). Catalysed by fructose-1,6-bisphosphatase II / sedoheptulose-1,7-bisphosphatase: BHV28_09050.
11. Sedoheptulose 7-phosphate + D-Glyceraldehyde 3-phosphate <=> D-Ribose 5-phosphate + D-Xylulose 5-phosphate. Reaction R01641 (BHV28_02650), as in step 3 of reaction sequence 3.
12. D-Ribose 5-phosphate <=> D-Ribulose 5-phosphate. Reaction R01056 (BHV28_06370), as in step 5 of reaction sequence 3.
13. From the product of step 11: D-Xylulose 5-phosphate <=> D-Ribulose 5-phosphate. Reaction R01529 (BHV28_10770), as in step 4 of reaction sequence 3.
14. D-Ribulose 5-phosphate => D-Ribulose 1,5-bisphosphate. Reaction R01523. No gene is listed for this step.

## Further reactions
- Acetyl-CoA => Malonyl-CoA. ATP + Acetyl-CoA + HCO3- <=> ADP + Orthophosphate + Malonyl-CoA (R00742, EC 6.4.1.2). Catalysed by acetyl-CoA carboxylase, biotin carboxylase subunit: accC (BHV28_10910); acetyl-CoA carboxylase carboxyl transferase subunit alpha: accA (BHV28_01540); acetyl-CoA carboxylase carboxyl transferase subunit beta: accD (BHV28_17090); acetyl-CoA carboxylase biotin carboxyl carrier protein: accB (BHV28_10920); acetyl-CoA/propionyl-CoA/long-chain acyl-CoA carboxylase, biotin carboxylase, biotin carboxyl carrier protein: BHV28_08810.
- Propanoyl-CoA => (S)-Methylmalonyl-CoA. ATP + Propanoyl-CoA + HCO3- <=> ADP + Orthophosphate + (S)-Methylmalonyl-CoA (R01859, EC 6.4.1.3). Catalysed by acetyl-CoA/propionyl-CoA/long-chain acyl-CoA carboxylase, biotin carboxylase, biotin carboxyl carrier protein: BHV28_08810.
- (R)-Methylmalonyl-CoA <=> Succinyl-CoA (R00833, EC 5.4.99.2). Catalysed by methylmalonyl-CoA mutase: BHV28_13700.
- Glycine => L-Serine. 5,10-Methylenetetrahydrofolate + Glycine + H2O <=> Tetrahydrofolate + L-Serine (R00945, EC 2.1.2.1). Catalysed by glycine hydroxymethyltransferase: glyA (BHV28_07700).
- D-Glycerate => 2-Phospho-D-glycerate. D-Glycerate + ATP <=> 2-Phospho-D-glycerate + ADP (R08572, EC 2.7.1.165). Catalysed by glycerate 2-kinase: BHV28_04920.
- D-Glucono-1,5-lactone 6-phosphate => 6-Phospho-D-gluconate. D-Glucono-1,5-lactone 6-phosphate + H2O <=> 6-Phospho-D-gluconate (R02035, EC 3.1.1.31). Catalysed by 6-phosphogluconolactonase: BHV28_14320.
- 10-Formyltetrahydrofolate => 5,10-Methenyltetrahydrofolate. 5,10-Methenyltetrahydrofolate + H2O <=> 10-Formyltetrahydrofolate + H+ (R01655, EC 3.5.4.9). Catalysed by methylenetetrahydrofolate dehydrogenase (NADP+) / methenyltetrahydrofolate cyclohydrolase: folD (BHV28_14290).
- 5,10-Methenyltetrahydrofolate => 5,10-Methylenetetrahydrofolate. 5,10-Methylenetetrahydrofolate + NADP+ <=> 5,10-Methenyltetrahydrofolate + NADPH (R01220, EC 1.5.1.5). Catalysed by methylenetetrahydrofolate dehydrogenase (NADP+) / methenyltetrahydrofolate cyclohydrolase: folD.
- 5,10-Methylenetetrahydrofolate => 5-Methyltetrahydrofolate. 5-Methyltetrahydrofolate + NAD+ <=> 5,10-Methylenetetrahydrofolate + NADH + H+ (R07168, EC 1.5.1.54). Catalysed by methylenetetrahydrofolate reductase (NADH): BHV28_14880.
- Oxaloacetate => Phosphoenolpyruvate. ATP + Oxaloacetate <=> ADP + Phosphoenolpyruvate + CO2 (R00341, EC 4.1.1.49). Catalysed by phosphoenolpyruvate carboxykinase (ATP): pckA (BHV28_01410).
- D-Ribose 5-phosphate <=> 5-Phospho-alpha-D-ribose 1-diphosphate. ATP + D-Ribose 5-phosphate <=> AMP + 5-Phospho-alpha-D-ribose 1-diphosphate (R01049, EC 2.7.6.1). Catalysed by ribose-phosphate pyrophosphokinase: prs (BHV28_12030).
- 2-Oxoglutarate <=> L-Glutamate. L-Glutamate + NADP+ + H2O <=> 2-Oxoglutarate + Ammonia + NADPH + H+ (R00248, EC 1.4.1.3). Catalysed by glutamate dehydrogenase (NAD(P)+): BHV28_15060.
- Pyruvate => Acetyl-CoA. Pyruvate + CoA + NAD+ <=> Acetyl-CoA + CO2 + NADH + H+ (R00209, EC 1.2.1.104). Catalysed by pyruvate dehydrogenase E1 component subunit alpha: BHV28_08260; pyruvate dehydrogenase E1 component subunit beta: BHV28_08270; dihydrolipoyl dehydrogenase: BHV28_08290, BHV28_17160; pyruvate dehydrogenase E2 component (dihydrolipoyllysine-residue acetyltransferase): BHV28_08280.
- 2-Oxoglutarate => Succinyl-CoA. 2-Oxoglutarate + CoA + NAD+ <=> Succinyl-CoA + CO2 + NADH + H+ (R08549, EC 1.2.1.105). Catalysed by 2-oxoglutarate dehydrogenase E1 component: BHV28_17190; dihydrolipoyl dehydrogenase: BHV28_08290, BHV28_17160; 2-oxoglutarate dehydrogenase E2 component (dihydrolipoamide succinyltransferase): BHV28_17180.
- alpha-D-Glucose 6-phosphate <=> beta-D-Fructose 6-phosphate (R02740, EC 5.3.1.9). Catalysed by glucose-6-phosphate isomerase: pgi.
- L-Serine => Ammonia + Pyruvate. L-Serine <=> Pyruvate + Ammonia (R00220, EC 4.3.1.17, 4.3.1.19). Catalysed by L-serine dehydratase: sda (BHV28_08360); threonine dehydratase: BHV28_09840.
- Ammonia => Carbamoyl phosphate. ATP + Ammonia + HCO3- <=> ADP + Carbamoyl phosphate + H2O (R00150, EC 2.7.2.2). Catalysed by carbamate kinase: BHV28_10440.
- Formaldehyde => Formate. S-(Hydroxymethyl)glutathione + NAD+ <=> S-Formylglutathione + NADH + H+ (R06983, EC 1.1.1.284). Catalysed by S-(hydroxymethyl)glutathione dehydrogenase / alcohol dehydrogenase: BHV28_06430.

This pathway is Carbon metabolism - Candidatus Tokpelaia hoelldoblerii.
KEGG pathway thd01200
Class: Pathway map

Carbon metabolism is the most basic aspect of life. This map presents an overall view of central carbon metabolism, where the number of carbons is shown for each compound denoted by a circle, excluding a cofactor (CoA, CoM, THF, or THMPT) that is replaced by an asterisk. The map contains carbon utilization pathways of glycolysis (map00010), pentose phosphate pathway (map00030), and citrate cycle (map00020), and six known carbon fixation pathways (map00710 and map00720) as well as some pathways of methane metabolism (map00680). The six carbon fixation pathways are: (1) reductive pentose phosphate cycle (Calvin cycle) in plants and cyanobacteria that perform oxygenic photosynthesis, (2) reductive citrate cycle in photosynthetic green sulfur bacteria and some chemolithoautotrophs, (3) 3-hydroxypropionate bi-cycle in photosynthetic green nonsulfur bacteria, two variants of 4-hydroxybutyrate pathways in Crenarchaeota called (4) hydroxypropionate-hydroxybutyrate cycle and (5) dicarboxylate-hydroxybutyrate cycle, and (6) reductive acetyl-CoA pathway in methanogenic bacteria.

## Modules complete in this genome
- Serine biosynthesis, glycerate-3P => serine (M00020)
- Cysteine biosynthesis, serine => cysteine (M00021)
- Citrate cycle, first carbon oxidation, oxaloacetate => 2-oxoglutarate (M00010)
- Citrate cycle, second carbon oxidation, 2-oxoglutarate => oxaloacetate (M00011)
- Glycolysis, core module involving three-carbon compounds (M00002)
- PRPP biosynthesis, ribose-5P => PRPP (M00005)
- Glycolysis (Embden-Meyerhof pathway), glucose => pyruvate (M00001)
- Pentose phosphate pathway, non-oxidative phase, fructose-6P => ribose-5P (M00007)
- Citrate cycle (TCA cycle, Krebs cycle) (M00009)
- Glycine cleavage system (M00621)
- Pyruvate oxidation, pyruvate => acetyl-CoA (M00307)
- CAM (Crassulacean acid metabolism), light (M00169)
